Organism: Saccharomyces cerevisiae S288C
Source: YMDB

Reactions of these enzymes among the pathway's metabolites
1. CDP-DG(16:0/16:0) + Glycerol 3-phosphate => PGP(16:0/16:0) + hydron + Cytidine monophosphate; enzyme: CDP-diacylglycerol--glycerol-3-phosphate 3-phosphatidyltransferase (PGS1)
2. PGP(16:0/16:0) + water => phosphate + PG(16:0/16:0); enzyme: Phosphatidylglycerophosphatase GEP4, mitochondrial (GEP4)
3. PG(16:0/16:0) + CDP-DG(16:0/16:0) => Cytidine monophosphate + Hydrogen Ion + CL(12:0/14:0/16:1(11Z)/22:1(11Z)); enzyme: Cardiolipin synthase (CRD1)
4. CL(12:0/14:0/16:1(11Z)/22:1(11Z)) => 1-MLCL(0:0/16:0/16:0/16:0); enzyme: Cld1p (N1P9W4)
5. PA(12:0/14:0) + Hydrogen Ion + Cytidine triphosphate => Pyrophosphate + CDP-DG(12:0/14:0); enzyme: Phosphatidate cytidylyltransferase (CDS1), Phosphatidate cytidylyltransferase, mitochondrial (TAM41)
6. CDP-DG(12:0/14:0) + Glycerol 3-phosphate => PGP(16:0/16:0) + Hydrogen Ion + Cytidine monophosphate; enzyme: CDP-diacylglycerol--glycerol-3-phosphate 3-phosphatidyltransferase (PGS1)
7. 2-MLCL(16:0/16:0/16:0/0:0) => CL(12:0/14:0/16:1(11Z)/22:1(11Z)); enzyme: Taz1p (N1NWI7)

Proteins
Probable 1-acyl-sn-glycerol-3-phosphate acyltransferase (SLC1, YDL052C, P33333); Glycerol-3-phosphate O-acyltransferase 1 (GPT1, YBL011W, P32784); Glycerol-3-phosphate O-acyltransferase 2 (GPT2, YKR067W, P36148); Lysophospholipid acyltransferase (ALE1, YOR175C, Q08548); CDP-diacylglycerol--glycerol-3-phosphate 3-phosphatidyltransferase (PGS1, YCL004W, P25578); Phosphatidate cytidylyltransferase (CDS1, YBR029C, P38221); Cardiolipin synthase (CRD1, YDL142C, Q07560); Lipase 5 (TGL5, YOR081C, Q12043); Lipase 4 (TGL4, YKR089C, P36165); Phosphatidylglycerophosphatase GEP4, mitochondrial (GEP4, YHR100C, P38812); Taz1p (N1NWI7); Cld1p (N1P9W4); Mitochondrial distribution and morphology protein 35 (MDM35, YKL053C-A, O60200); Mitochondrial distribution and morphology protein 10 (MDM10, YAL010C, P18409); Maintenance of mitochondrial morphology protein 1 (MMM1, YLL006W, P41800); Mitochondrial distribution and morphology protein 34 (MDM34, YGL219C, P53083); Phosphatidate cytidylyltransferase, mitochondrial (TAM41, YGR046W, P53230); Protein UPS1, mitochondrial (UPS1, YLR193C, Q05776); Lysophosphatidic acid:oleoyl-CoA acyltransferase 1 (LOA1, YPR139C, Q06508); Mitochondrial distribution and morphology protein 12 (MDM12, YOL009C, Q92328)

Metabolites
Coenzyme A; Glycerol 3-phosphate; Pyrophosphate; LPA(16:0/0:0); Cytidine triphosphate; Palmityl-CoA; Dihydroxyacetone phosphate; Cytidine monophosphate; NADPH; NADP; hexadec-2-enoyl-CoA; palmitoyl-CoA; hydron; water; phosphate; PA(16:0/16:1(9Z)); CL(12:0/14:0/16:1(11Z)/22:1(11Z)); 1-MLCL(0:0/16:0/16:0/16:0); 2-MLCL(16:0/16:0/16:0/0:0); CDP-DG(12:0/14:0); CDP-DG(16:0/16:0); PA(12:0/14:0); PGP(16:0/16:0); PG(16:0/16:0); Glycerone phosphate

Pathway: Cardiolipin Biosynthesis CL(12:0/14:0/16:1(11Z)/22:1(11Z)) (PW006221)